1095769.4 (emmamglass/ProbioticsAndWomensHealth): Fatty acid biosynthesis
Organism: Noviherbaspirillum massiliense JC206
39 reactions and 44 genes.
The model file names no subsystems; reactions are grouped by the subsystem or pathway that their identifiers have in BiGG, VMH, KEGG or MetaCyc, so a group may be only a fragment of its pathway.
Identifiers like nok:FAY22_13570 are KEGG genes, often of other species, which seem to stand in for this genome's matching genes.

1. ACCOACr, EC 6.4.1.2
   Acetyl-CoA + ATP + H2CO3 => Malonyl-CoA + ADP + Phosphate + H+  (cytosol)
   Genes: nok:FAY22_13570 or nok:FAY22_13565 or nok:FAY22_09495 or thg:TCELL_0933 or jal:BZG29_21925

2. FabD, EC 2.3.1.39, 2.3.1.85, 2.3.1.86
   H+ + Malonyl-CoA + ACP <=> Malonyl-acyl-carrierprotein- + CoA  (cytosol)
   Genes: cfu:CFU_1715 or hse:Hsero_1924

3. 3-oxo-hexanoyl-[acyl-carrier protein] synthase, EC 2.3.1.179, 2.3.1.180, 2.3.1.41
   Butyryl-ACP + Malonyl-acyl-carrierprotein- <=> CO2 + 3-Oxohexanoyl-[acp] + ACP  (cytosol)
   Genes: dvn:HQ394_00695 or nok:FAY22_05815 or sdr:SCD_n02759 or aok:A3BBH6_12050

4. 3-Hydroxyhexanoyl-[Acyl-Carrier Protein] Reductase, EC 1.1.1.100, 2.3.1.85, 2.3.1.86
   D-3-Hydroxyhexanoyl-[acp] + NADP <=> 3-Oxohexanoyl-[acp] + NADPH  (cytosol)
   Genes: nok:FAY22_05805 or sdr:SCD_n02756 or mvc:MSVAZ_2437 or byi:BYI23_B004890 or lpav:PLANPX_3742 or mbar:MSBR2_0302 or hyh:D3Y59_07045 or nok:FAY22_00875 or hao:PCC7418_0378 or gma:AciX8_1868 or mphl:MPHLCCUG_05056 or mpar:F7D14_14135 or jeo:JMA_08720 or hyz:AXW84_22635 or ssyi:EKG83_35235 or cfu:CFU_3459 or dwd:DSCW_59070 or afj:AFERRID_20310

5. 3-oxoacyl-[acyl-carrier-protein] synthase, EC 2.3.1.179, 2.3.1.180, 2.3.1.41
   Myristoyl-ACP + Malonyl-acyl-carrierprotein- <=> CO2 + 3-oxohexadecanoyl-acp + ACP  (cytosol)
   Genes: dvn:HQ394_00695 or nok:FAY22_05815 or sdr:SCD_n02759 or aok:A3BBH6_12050

6. (3R)-3-Hydroxypalmitoyl-[acyl-carrier-protein]:NADP+ oxidoreductase, EC 1.1.1.100, 2.3.1.85, 2.3.1.86
   R-3-hydroxypalmitoyl-acyl-carrierprotein- + NADP + 2 H+ <=> 3-oxohexadecanoyl-acp + NADPH  (cytosol)
   Genes: nok:FAY22_05805 or sdr:SCD_n02756 or mvc:MSVAZ_2437 or byi:BYI23_B004890 or lpav:PLANPX_3742 or mbar:MSBR2_0302 or hyh:D3Y59_07045 or nok:FAY22_00875 or hao:PCC7418_0378 or gma:AciX8_1868 or mphl:MPHLCCUG_05056 or mpar:F7D14_14135 or jeo:JMA_08720 or hyz:AXW84_22635 or ssyi:EKG83_35235 or cfu:CFU_3459 or dwd:DSCW_59070 or afj:AFERRID_20310

7. 3-oxo-decanoyl-[acyl-carrier protein] synthase, EC 2.3.1.179, 2.3.1.180, 2.3.1.41
   Octanoyl-ACP + Malonyl-acyl-carrierprotein- <=> CO2 + 3-oxodecanoyl-acp + ACP  (cytosol)
   Genes: dvn:HQ394_00695 or nok:FAY22_05815 or sdr:SCD_n02759 or aok:A3BBH6_12050

8. (3R)-3-Hydroxydecanoyl-[acyl-carrier-protein]:NADP+ oxidoreductase, EC 1.1.1.100, 2.3.1.85, 2.3.1.86
   (R)-3-Hydroxydecanoyl-[acyl-carrier protein] + NADP <=> 3-oxodecanoyl-acp + NADPH + H+  (cytosol)
   Genes: nok:FAY22_05805 or sdr:SCD_n02756 or mvc:MSVAZ_2437 or byi:BYI23_B004890 or lpav:PLANPX_3742 or mbar:MSBR2_0302 or hyh:D3Y59_07045 or nok:FAY22_00875 or hao:PCC7418_0378 or gma:AciX8_1868 or mphl:MPHLCCUG_05056 or mpar:F7D14_14135 or jeo:JMA_08720 or hyz:AXW84_22635 or ssyi:EKG83_35235 or cfu:CFU_3459 or dwd:DSCW_59070 or afj:AFERRID_20310

9. Beta-Ketoacyl-Acp Synthetase, EC 2.3.1.179, 2.3.1.180, 2.3.1.41
   Dodecanoyl-ACP + Malonyl-acyl-carrierprotein- <=> CO2 + 3-oxotetradecanoyl-acp + ACP  (cytosol)
   Genes: dvn:HQ394_00695 or nok:FAY22_05815 or sdr:SCD_n02759 or aok:A3BBH6_12050

10. 3-Oxo-Meristoyl-[Acyl-Carrier Protein] Reductase, EC 1.1.1.100, 2.3.1.85, 2.3.1.86
   HMA + NADP <=> 3-oxotetradecanoyl-acp + NADPH  (cytosol)
   Genes: nok:FAY22_05805 or sdr:SCD_n02756 or mvc:MSVAZ_2437 or byi:BYI23_B004890 or lpav:PLANPX_3742 or mbar:MSBR2_0302 or hyh:D3Y59_07045 or nok:FAY22_00875 or hao:PCC7418_0378 or gma:AciX8_1868 or mphl:MPHLCCUG_05056 or mpar:F7D14_14135 or jeo:JMA_08720 or hyz:AXW84_22635 or ssyi:EKG83_35235 or cfu:CFU_3459 or dwd:DSCW_59070 or afj:AFERRID_20310

11. 3-oxo-octanoyl-[acyl-carrier protein] synthase, EC 2.3.1.179, 2.3.1.180, 2.3.1.41
   H+ + Hexanoyl-ACP + Malonyl-acyl-carrierprotein- <=> CO2 + 3-oxooctanoyl-acp + ACP  (cytosol)
   Genes: dvn:HQ394_00695 or nok:FAY22_05815 or sdr:SCD_n02759 or aok:A3BBH6_12050

12. (3R)-3-Hydroxyoctanoyl-[acyl-carrier-protein]:NADP+ oxidoreductase, EC 1.1.1.100, 2.3.1.85, 2.3.1.86
   (R)-3-Hydroxyoctanoyl-[acyl-carrier protein] + NADP <=> 3-oxooctanoyl-acp + NADPH + H+  (cytosol)
   Genes: nok:FAY22_05805 or sdr:SCD_n02756 or mvc:MSVAZ_2437 or byi:BYI23_B004890 or lpav:PLANPX_3742 or mbar:MSBR2_0302 or hyh:D3Y59_07045 or nok:FAY22_00875 or hao:PCC7418_0378 or gma:AciX8_1868 or mphl:MPHLCCUG_05056 or mpar:F7D14_14135 or jeo:JMA_08720 or hyz:AXW84_22635 or ssyi:EKG83_35235 or cfu:CFU_3459 or dwd:DSCW_59070 or afj:AFERRID_20310

13. Acetoacetyl-[Acyl-Carrier Protein] Synthase, EC 2.3.1.179, 2.3.1.180, 2.3.1.41
   Acetyl-ACP + Malonyl-acyl-carrierprotein- <=> CO2 + Acetoacetyl-ACP + ACP  (cytosol)
   Genes: dvn:HQ394_00695 or nok:FAY22_05815 or sdr:SCD_n02759 or aok:A3BBH6_12050

14. (3R)-3-Hydroxybutanoyl-[acyl-carrier protein]:NADP+ oxidoreductase, EC 1.1.1.100, 2.3.1.85, 2.3.1.86
   (R)-3-Hydroxybutanoyl-[acyl-carrier protein] + NADP <=> Acetoacetyl-ACP + NADPH  (cytosol)
   Genes: nok:FAY22_05805 or sdr:SCD_n02756 or mvc:MSVAZ_2437 or byi:BYI23_B004890 or lpav:PLANPX_3742 or mbar:MSBR2_0302 or hyh:D3Y59_07045 or nok:FAY22_00875 or hao:PCC7418_0378 or gma:AciX8_1868 or mphl:MPHLCCUG_05056 or mpar:F7D14_14135 or jeo:JMA_08720 or hyz:AXW84_22635 or ssyi:EKG83_35235 or cfu:CFU_3459 or dwd:DSCW_59070 or afj:AFERRID_20310

15. 3-oxo-dodecanoyl-[acyl-carrier protein] synthase, EC 2.3.1.179, 2.3.1.180, 2.3.1.41
   Decanoyl-ACP + Malonyl-acyl-carrierprotein- <=> CO2 + 3-oxododecanoyl-acp + ACP  (cytosol)
   Genes: dvn:HQ394_00695 or nok:FAY22_05815 or sdr:SCD_n02759 or aok:A3BBH6_12050

16. 3-Oxo-Dodecanoyl-[Acyl-Carrier Protein] Reductase, EC 1.1.1.100, 2.3.1.85, 2.3.1.86
   D-3-Hydroxydodecanoyl-[acp] + NADP <=> 3-oxododecanoyl-acp + NADPH  (cytosol)
   Genes: nok:FAY22_05805 or sdr:SCD_n02756 or mvc:MSVAZ_2437 or byi:BYI23_B004890 or lpav:PLANPX_3742 or mbar:MSBR2_0302 or hyh:D3Y59_07045 or nok:FAY22_00875 or hao:PCC7418_0378 or gma:AciX8_1868 or mphl:MPHLCCUG_05056 or mpar:F7D14_14135 or jeo:JMA_08720 or hyz:AXW84_22635 or ssyi:EKG83_35235 or cfu:CFU_3459 or dwd:DSCW_59070 or afj:AFERRID_20310

17. 3-Oxoacyl-[Acyl-Carrier-Protein] Synthase Homolog, EC 2.3.1.-, 2.3.1.179, 2.3.1.41
   H+ + hexadecanoyl-acp + Malonyl-acyl-carrierprotein- <=> 3-Oxostearoyl-[acp] + CO2 + ACP  (cytosol)
   Genes: dvn:HQ394_00695 or nok:FAY22_05815 or sdr:SCD_n02759 or aok:A3BBH6_12050

18. C-acyltransferase(decarboxylating, oxoacyl- and enoyl-reducing), EC 1.3.1.9, 2.3.1.86
   Myristoyl-ACP + NAD <=> (2E)-Tetradecenoyl-[acp] + NADH + 2 H+  (cytosol)
   Genes: mms:mma_1203

19. C-acyltransferase(decarboxylating, oxoacyl- and enoyl-reducing and, EC 1.3.1.10, 2.3.1.85
   NADP + Myristoyl-ACP <=> NADPH + 2 H+ + (2E)-Tetradecenoyl-[acp]  (cytosol)
   Genes: mms:mma_1203

20. Fatty-Acid Synthase, EC 2.3.1.85, 2.3.1.86, 4.2.1.59
   HMA <=> H2O + (2E)-Tetradecenoyl-[acp]  (cytosol)
   Genes: mms:mma_2047 or splb:SFPGR_18060

21. Acyl-Coenzyme A Ligase, EC 6.2.1.3
   Palmitate + ATP + CoA => PPi + AMP + H+ + Palmitoyl-CoA  (cytosol)
   Genes: bgq:X265_05585 or eyy:EGYY_03190 or rca:Rcas_0490 or vbo:CKY39_30100 or nok:FAY22_21365 or man:A11S_2003 or axo:NH44784_061151 or nok:FAY22_01120 or nok:FAY22_17170 or bgm:CAL15_20670 or dwd:DSCW_55610 or reu:Reut_B3549

22. Fatty-Acid Synthase, EC 2.3.1.85, 2.3.1.86, 4.2.1.58
   (R)-3-Hydroxyoctanoyl-[acyl-carrier protein] <=> H2O + (2E)-Octenoyl-[acp]  (cytosol)
   Genes: mms:mma_2047 or splb:SFPGR_18060

23. Enoyl-[Acyl-Carrier-Protein] Reductase (Nadph) (N-C8:0), EC 1.3.1.10, 1.3.1.39, 2.3.1.85
   (2E)-Octenoyl-[acp] + NADPH + H+ <=> Octanoyl-ACP + NADP  (cytosol)
   Genes: mms:mma_1203

24. Trans Oct-2-Enoyl-[Acp] Reductase, EC 1.3.1.9, 2.3.1.86
   NAD + Octanoyl-ACP <=> NADH + H+ + (2E)-Octenoyl-[acp]  (cytosol)
   Genes: mms:mma_1203

25. Fatty-Acid Synthase, EC 2.3.1.85, 2.3.1.86, 4.2.1.58
   D-3-Hydroxyhexanoyl-[acp] <=> H2O + (2E)-Hexenoyl-[acp]  (cytosol)
   Genes: mms:mma_2047 or splb:SFPGR_18060

26. Enoyl-[Acyl-Carrier-Protein] Reductase (Nadph) (N-C6:0), EC 1.3.1.10, 1.3.1.39, 2.3.1.85
   (2E)-Hexenoyl-[acp] + NADPH + H+ <=> Hexanoyl-ACP + NADP  (cytosol)
   Genes: mms:mma_1203

27. Trans Hex-2-Enoyl-[Acp]-Reductase, EC 1.3.1.9, 2.3.1.86
   NAD + Hexanoyl-ACP <=> NADH + H+ + (2E)-Hexenoyl-[acp]  (cytosol)
   Genes: mms:mma_1203

28. Fatty-Acid Synthase, EC 2.3.1.85, 2.3.1.86, 4.2.1.58
   (R)-3-Hydroxydecanoyl-[acyl-carrier protein] <=> H2O + H+ + (2E)-Decenoyl-[acp]  (cytosol)
   Genes: mms:mma_2047 or splb:SFPGR_18060

29. 2enoyl-acp reductase (c10:0), EC 1.3.1.9, 2.3.1.86
   Decanoyl-ACP + NAD <=> (2E)-Decenoyl-[acp] + NADH + 2 H+  (cytosol)
   Genes: mms:mma_1203

30. Enoyl-[Acyl-Carrier-Protein] Reductase (Nadph) (N-C10:0), EC 1.3.1.10, 2.3.1.85
   NADPH + 2 H+ + (2E)-Decenoyl-[acp] <=> NADP + Decanoyl-ACP  (cytosol)
   Genes: mms:mma_1203

31. Crotonoyl-[Acyl-Carrier-Protein] Hydratase, EC 4.2.1.58
   (R)-3-Hydroxybutanoyl-[acyl-carrier protein] <=> H2O + But-2-enoyl-[acyl-carrier protein]  (cytosol)
   Genes: mms:mma_2047 or splb:SFPGR_18060

32. 2enoyl-acp reductase (c4:0), EC 1.3.1.9, 2.3.1.86
   Butyryl-ACP + NAD <=> But-2-enoyl-[acyl-carrier protein] + NADH + 2 H+  (cytosol)
   Genes: mms:mma_1203

33. Enoyl-[Acyl-Carrier-Protein] Reductase (Nadph) (N-C4:0), EC 1.3.1.10
   NADPH + 2 H+ + But-2-enoyl-[acyl-carrier protein] <=> NADP + Butyryl-ACP  (cytosol)
   Genes: mms:mma_1203

34. Fatty-Acid Synthase, EC 2.3.1.85, 2.3.1.86, 4.2.1.58
   D-3-Hydroxydodecanoyl-[acp] <=> H2O + (2E)-Dodecenoyl-[acp]  (cytosol)
   Genes: mms:mma_2047 or splb:SFPGR_18060

35. Trans Dodec-2-Enoyl-[Acp] Reductase, EC 1.3.1.9, 2.3.1.86
   Dodecanoyl-ACP + NAD <=> (2E)-Dodecenoyl-[acp] + NADH + 2 H+  (cytosol)
   Genes: mms:mma_1203

36. Enoyl-[Acyl-Carrier-Protein] Reductase (Nadph) (N-C12:0), EC 1.3.1.10, 1.3.1.39, 2.3.1.85
   NADPH + 2 H+ + (2E)-Dodecenoyl-[acp] <=> NADP + Dodecanoyl-ACP  (cytosol)
   Genes: mms:mma_1203

37. Fatty-Acid Synthase, EC 2.3.1.85, 2.3.1.86, 4.2.1.61
   2 H+ + R-3-hydroxypalmitoyl-acyl-carrierprotein- <=> H2O + (2E)-Hexadecenoyl-[acp]  (cytosol)
   Genes: mms:mma_2047 or splb:SFPGR_18060

38. Hexadecanoyl-[Acyl-Carrier Protein:Malonyl-Coa, EC 1.3.1.10, 2.3.1.85
   (2E)-Hexadecenoyl-[acp] + NADPH + H+ <=> hexadecanoyl-acp + NADP  (cytosol)
   Genes: mms:mma_1203

39. 2enoyl-acp reductase (c16:0), EC 1.3.1.9, 2.3.1.86
   NAD + hexadecanoyl-acp <=> NADH + H+ + (2E)-Hexadecenoyl-[acp]  (cytosol)
   Genes: mms:mma_1203